lane122s000532_bin.1.p (franciscozorrilla/soil_auxo): Glutamate metabolism
Organism: an organism or community that the file does not name
3 reactions and 4 genes.
The model file names no subsystems; reactions are grouped by the subsystem or pathway that their identifiers have in BiGG, VMH, KEGG or MetaCyc, so a group may be only a fragment of its pathway.

1. Glutamine synthetase, EC 6.3.1.2
   ATP + L-Glutamate + Ammonium => ADP + L-Glutamine + H+ + Phosphate  (cytosol)
   Genes: NODE_1_length_1542392_cov_147_430823_1201

2. Glutaminase, EC 1.4.1.13, 1.4.7.1, 3.5.1.2, 3.5.1.38, 4.3.3.6, 6.3.4.2, 6.3.5.2, 6.3.5.4, 6.3.5.5
   L-Glutamine + H2O => L-Glutamate + Ammonium  (cytosol)
   Genes: NODE_10_length_79494_cov_158_180390_40

3. Glutamate dehydrogenase  NAD, EC 1.4.1.2, 1.4.1.3, 1.4.1.4
   L-Glutamate + H2O + NAD+ <=> 2-Oxoglutarate + H+ + NADH + Ammonium  (cytosol)
   Genes: NODE_2_length_1413223_cov_135_813849_473 or NODE_2_length_1413223_cov_135_813849_613

Genes: NODE_1_length_1542392_cov_147_430823_1201, NODE_2_length_1413223_cov_135_813849_473, NODE_2_length_1413223_cov_135_813849_613, NODE_10_length_79494_cov_158_180390_40